AGORA 1.03 Succinivibrio dextrinosolvens H5: Thiamine metabolism
Organism: Succinivibrio dextrinosolvens H5
6 reactions and 10 genes.

- 5-amino-1-(5-phospho-D-ribosyl)imidazole + H2O -> 4-Amino-5-hydroxymethyl-2-methylpyrimidine + glycolaldehyde + 0.5 O2 + phosphate in the cytosol. 4-amino-5-hydroxymethyl-2-methylpyrimidine synthetase, encoded by g.244674.CDS.1985.
- 4-Methyl-5-(2-hydroxyethyl)-thiazole + ATP -> 4-Methyl-5-(2-phosphoethyl)-thiazole + ADP + H+ in the cytosol. hydroxyethylthiazole kinase (EC 2.7.1.50), encoded by g.244674.CDS.1966.
- 2-Methyl-4-amino-5-hydroxymethylpyrimidine diphosphate + 4-Methyl-5-(2-phosphoethyl)-thiazole + H+ -> Diphosphate + Thiamin monophosphate in the cytosol. thiamine-phosphate diphosphorylase (EC 2.5.1.3), encoded by g.244674.CDS.2012 or g.244674.CDS.1357.
- ATP + Thiamin monophosphate -> ADP + Thiamine diphosphate in the cytosol. thiamine-phosphate kinase (EC 2.7.4.16), encoded by g.244674.CDS.613.
- ATP + L-cysteine + 1-deoxy-D-xylulose 5-phosphate + L-tyrosine -> 4-Hydroxy-benzyl alcohol + 4-Methyl-5-(2-phosphoethyl)-thiazole + L-alanine + AMP + CO2 + H2O + H+ + Diphosphate in the cytosol. thiazole phosphate synthesis, encoded by unknown genes and g.244674.CDS.2035 and (g.244674.CDS.1123 or g.244674.CDS.2103) and g.244674.CDS.2211 and unknown gene.
- ATP + Thiamin -> AMP + H+ + Thiamine diphosphate in the cytosol. Thiamin Pyrophosphokinase (Ec 2.7.6.2), encoded by g.244674.CDS.1692.

Genes: g.244674.CDS.1985, g.244674.CDS.1966, g.244674.CDS.2035, g.244674.CDS.1123, g.244674.CDS.2103, g.244674.CDS.2211, g.244674.CDS.1692, g.244674.CDS.613, g.244674.CDS.2012, g.244674.CDS.1357